A KEGG organism pathway
Organism: Blautia parvula (Prokaryotes > Bacteria > Clostridia > Blautia)
The steps and any description are KEGG's general ones. This genome's genes are matched to them by orthology.

[Reaction sequence 1 (genes listed for only part of it)]
(1) AMP => IMP. Reaction R00181. No gene is listed for this step.
(2) IMP => Inosine. IMP + H2O <=> Inosine + Orthophosphate (R01126, EC 3.1.3.5). Catalysed by 5'-nucleotidase / UDP-sugar diphosphatase: LC508_22980.
(3) From the substrate of step 1: AMP => Adenosine. AMP + H2O <=> Adenosine + Orthophosphate (R00183, EC 3.1.3.5). Catalysed by 5'-nucleotidase / UDP-sugar diphosphatase: LC508_22980.
(4) Adenosine => Inosine. Adenosine + H2O <=> Inosine + Ammonia (R01560, EC 3.5.4.4). Catalysed by adenosine deaminase: add (LC508_07625); purine-nucleoside/S-methyl-5'-thioadenosine phosphorylase / adenosine deaminase: pgeF (LC508_02670).
(5) Inosine <=> Hypoxanthine. Inosine + Orthophosphate <=> Hypoxanthine + alpha-D-Ribose 1-phosphate (R01863, EC 2.4.2.1). Catalysed by purine-nucleoside phosphorylase: LC508_24695; purine-nucleoside/S-methyl-5'-thioadenosine phosphorylase / adenosine deaminase: pgeF.
(6) Hypoxanthine => Xanthine. Hypoxanthine + NAD+ + H2O <=> Xanthine + NADH + H+ (R01768, EC 1.17.1.4). Catalysed by xanthine dehydrogenase molybdenum-binding subunit: LC508_00680, LC508_05740; xanthine dehydrogenase FAD-binding subunit: xdhB (LC508_00685); xanthine dehydrogenase iron-sulfur-binding subunit: LC508_00690.
(7) Xanthine => Urate. Xanthine + NAD+ + H2O <=> Urate + NADH + H+ (R02103, EC 1.17.1.4). Catalysed by xanthine dehydrogenase molybdenum-binding subunit: LC508_00680, LC508_05740; xanthine dehydrogenase FAD-binding subunit: xdhB; xanthine dehydrogenase iron-sulfur-binding subunit: LC508_00690.

[Reaction sequence 2]
(1) GMP => Guanosine. GMP + H2O <=> Guanosine + Orthophosphate (R01227, EC 3.1.3.5). Catalysed by 5'-nucleotidase / UDP-sugar diphosphatase: LC508_22980.
(2) Guanosine <=> Guanine. Guanosine + Orthophosphate <=> Guanine + alpha-D-Ribose 1-phosphate (R02147, EC 2.4.2.1). Catalysed by purine-nucleoside phosphorylase: LC508_24695; purine-nucleoside/S-methyl-5'-thioadenosine phosphorylase / adenosine deaminase: pgeF.
(3) Guanine => Xanthine. Guanine + H2O <=> Xanthine + Ammonia (R01676, EC 3.5.4.3). Catalysed by guanine deaminase: LC508_00675.
(4) Xanthine => Urate. Reaction R02103 (LC508_00680, LC508_05740, xdhB, LC508_00690), as in step 7 of reaction sequence 1.

[Reaction sequence 3 (genes listed for only part of it)]
(1) IMP => Xanthosine 5'-phosphate. IMP + NAD+ + H2O <=> Xanthosine 5'-phosphate + NADH + H+ (R01130, EC 1.1.1.205). Catalysed by IMP dehydrogenase: LC508_01325, guaB (LC508_13485).
(2) Xanthosine 5'-phosphate => GMP. ATP + Xanthosine 5'-phosphate + Ammonia <=> AMP + Diphosphate + GMP (R01230, EC 6.3.5.2). Catalysed by GMP synthase (glutamine-hydrolysing): guaA (LC508_22315), guaA (LC508_22330). Alternatively: ATP + Xanthosine 5'-phosphate + L-Glutamine + H2O <=> AMP + Diphosphate + GMP + L-Glutamate (R01231, EC 6.3.5.2). Catalysed by GMP synthase (glutamine-hydrolysing): guaA.
(3) GMP <=> GDP. ATP + GMP <=> ADP + GDP (R00332, EC 2.7.4.8). Catalysed by guanylate kinase: gmk (LC508_05600).
(4) GDP <=> GTP. Reaction R00330. No gene is listed for this step.

[Reaction sequence 4 (genes listed for only part of it)]
(1) ADP => dADP. dADP + Thioredoxin disulfide + H2O <=> Thioredoxin + ADP (R02017, EC 1.17.4.1). Catalysed by ribonucleoside-diphosphate reductase alpha chain: LC508_11900, LC508_27630; ribonucleoside-diphosphate reductase beta chain: LC508_27635.
(2) dADP <=> dATP. Reaction R01137. No gene is listed for this step.
(3) New starting compound: GDP => dGDP. dGDP + Thioredoxin disulfide + H2O <=> GDP + Thioredoxin (R02019, EC 1.17.4.1). Catalysed by ribonucleoside-diphosphate reductase alpha chain: LC508_11900, LC508_27630; ribonucleoside-diphosphate reductase beta chain: LC508_27635.
(4) dGDP <=> dGTP. Reaction R01857. No gene is listed for this step.
(5) New starting compound: CDP => dCDP. dCDP + Thioredoxin disulfide + H2O <=> Thioredoxin + CDP (R02024, EC 1.17.4.1). Catalysed by ribonucleoside-diphosphate reductase alpha chain: LC508_11900, LC508_27630; ribonucleoside-diphosphate reductase beta chain: LC508_27635.
(6) dCDP <=> dCTP. Reaction R02326. No gene is listed for this step.
(7) New starting compound: UDP <=> dUDP. dUDP + Thioredoxin disulfide + H2O <=> Thioredoxin + UDP (R02018, EC 1.17.4.1). Catalysed by ribonucleoside-diphosphate reductase alpha chain: LC508_11900, LC508_27630; ribonucleoside-diphosphate reductase beta chain: LC508_27635.
(8) dUDP <=> dUTP. Reaction R02331. No gene is listed for this step.

[Reaction sequence 5 (genes listed for only part of it)]
(1) UDP <=> dUDP. Reaction R02018 (LC508_11900, LC508_27630, LC508_27635), as in step 7 of reaction sequence 4.
(2) dUDP <=> dUTP. Reaction R02331. No gene is listed for this step.
(3) dUTP => dUMP. dUTP + H2O <=> dUMP + Diphosphate (R02100, EC 3.6.1.23). Catalysed by dUTP diphosphatase: LC508_09275, LC508_19935.
(4) dUMP => dTMP. dUMP + 5,10-Methylenetetrahydrofolate <=> Dihydrofolate + dTMP (R02101, EC 2.1.1.45). Catalysed by thymidylate synthase: thyA (LC508_13325). Alternatively: 5,10-Methylenetetrahydrofolate + dUMP + NADPH + H+ <=> Tetrahydrofolate + dTMP + NADP+ (R06613, EC 2.1.1.148). Catalysed by thymidylate synthase (FAD): LC508_19930.
(5) dTMP => dTDP. Reaction R02094. No gene is listed for this step.
(6) dTDP <=> dTTP. Reaction R02093. No gene is listed for this step.

[Reaction sequence 6 (genes listed for only part of it)]
(1) IMP => N6-(1,2-Dicarboxyethyl)-AMP. GTP + IMP + L-Aspartate <=> GDP + Orthophosphate + N6-(1,2-Dicarboxyethyl)-AMP (R01135, EC 6.3.4.4). Catalysed by adenylosuccinate synthase: LC508_13210.
(2) N6-(1,2-Dicarboxyethyl)-AMP => AMP. N6-(1,2-Dicarboxyethyl)-AMP <=> Fumarate + AMP (R01083, EC 4.3.2.2). Catalysed by adenylosuccinate lyase: purB (LC508_13235).
(3) AMP <=> ADP. ATP + AMP <=> 2 ADP (R00127, EC 2.7.4.3). Catalysed by adenylate kinase: LC508_14070.
(4) ADP <=> ATP. Reaction R00331. No gene is listed for this step.

[Reaction sequence 7 (genes listed for only part of it)]
(1) UMP <=> UDP. ATP + UMP <=> ADP + UDP (R00158, EC 2.7.4.22). Catalysed by uridylate kinase: pyrH (LC508_01700).
(2) UDP <=> UTP. Reaction R00156. No gene is listed for this step.
(3) UTP => CTP. ATP + UTP + Ammonia <=> ADP + Orthophosphate + CTP (R00571, EC 6.3.4.2). Catalysed by CTP synthase: LC508_20225. Alternatively: ATP + UTP + L-Glutamine + H2O <=> ADP + Orthophosphate + CTP + L-Glutamate (R00573, EC 6.3.4.2). Catalysed by CTP synthase: LC508_20225.
(4) CTP <=> CDP. Reaction R00570. No gene is listed for this step.

[Further reactions]
Adenine <=> AMP. AMP + Diphosphate <=> Adenine + 5-Phospho-alpha-D-ribose 1-diphosphate (R00190, EC 2.4.2.7). Catalysed by adenine phosphoribosyltransferase: LC508_07375.
Adenine => Hypoxanthine. Adenine + H2O <=> Hypoxanthine + Ammonia (R01244, EC 3.5.4.2). Catalysed by adenine deaminase: ade (LC508_09705), LC508_24420.
Hypoxanthine => IMP. IMP + Diphosphate <=> Hypoxanthine + 5-Phospho-alpha-D-ribose 1-diphosphate (R01132, EC 2.4.2.8). Catalysed by hypoxanthine phosphoribosyltransferase: hpt (LC508_11115).
dGTP => Deoxyguanosine. dGTP + H2O <=> Deoxyguanosine + Triphosphate (R01856, EC 3.1.5.1). Catalysed by dGTPase: LC508_02020.
dGMP => Deoxyguanosine. dGMP + H2O <=> Deoxyguanosine + Orthophosphate (R01968, EC 3.1.3.5). Catalysed by 5'-nucleotidase / UDP-sugar diphosphatase: LC508_22980.
Deoxyguanosine <=> Guanine. Deoxyguanosine + Orthophosphate <=> Guanine + 2-Deoxy-D-ribose 1-phosphate (R01969, EC 2.4.2.1). Catalysed by purine-nucleoside phosphorylase: LC508_24695.
Guanine => GMP. GMP + Diphosphate <=> Guanine + 5-Phospho-alpha-D-ribose 1-diphosphate (R01229, EC 2.4.2.22, 2.4.2.8). Catalysed by hypoxanthine phosphoribosyltransferase: hpt; xanthine phosphoribosyltransferase: LC508_10835.
dGMP <=> dGDP. ATP + dGMP <=> ADP + dGDP (R02090, EC 2.7.4.8). Catalysed by guanylate kinase: gmk.
Uracil => UMP. UMP + Diphosphate <=> Uracil + 5-Phospho-alpha-D-ribose 1-diphosphate (R00966, EC 2.4.2.9). Catalysed by uracil phosphoribosyltransferase: upp (LC508_11180).
UMP => Uridine. UMP + H2O <=> Uridine + Orthophosphate (R00963, EC 3.1.3.5). Catalysed by 5'-nucleotidase / UDP-sugar diphosphatase: LC508_22980.
Uridine => UMP. ATP + Uridine <=> ADP + UMP (R00964, EC 2.7.1.48). Catalysed by uridine kinase: LC508_02045, LC508_24430.
Uridine => UMP. GTP + Uridine <=> GDP + UMP (R00968, EC 2.7.1.48). Catalysed by uridine kinase: LC508_02045, LC508_24430.
Uridine <=> Uracil. Uridine + Orthophosphate <=> Uracil + alpha-D-Ribose 1-phosphate (R01876, EC 2.4.2.3). Catalysed by uridine phosphorylase: udp (LC508_07635), udp (LC508_26175).
CMP => Cytidine. CMP + H2O <=> Cytidine + Orthophosphate (R00511, EC 3.1.3.5). Catalysed by 5'-nucleotidase / UDP-sugar diphosphatase: LC508_22980.
Cytidine => CMP. ATP + Cytidine <=> ADP + CMP (R00513, EC 2.7.1.48). Catalysed by uridine kinase: LC508_02045, LC508_24430.
CMP <=> CDP. ATP + CMP <=> ADP + CDP (R00512, EC 2.7.4.25). Catalysed by CMP/dCMP kinase: cmk (LC508_03440).
Cytidine => CMP. GTP + Cytidine <=> GDP + CMP (R00517, EC 2.7.1.48). Catalysed by uridine kinase: LC508_02045, LC508_24430.
Cytidine => Uridine. Cytidine + H2O <=> Uridine + Ammonia (R01878, EC 3.5.4.5). Catalysed by cytidine deaminase: cdd (LC508_26210).
dCMP => dUMP. dCMP + H2O <=> dUMP + Ammonia (R01663, EC 3.5.4.12). Catalysed by dCMP deaminase: LC508_11175.
dUMP => Deoxyuridine. dUMP + H2O <=> Deoxyuridine + Orthophosphate (R02102, EC 3.1.3.5). Catalysed by 5'-nucleotidase / UDP-sugar diphosphatase: LC508_22980.
dCMP => Deoxycytidine. dCMP + H2O <=> Deoxycytidine + Orthophosphate (R01664, EC 3.1.3.5). Catalysed by 5'-nucleotidase / UDP-sugar diphosphatase: LC508_22980.
dCMP <=> dCDP. ATP + dCMP <=> ADP + dCDP (R01665, EC 2.7.4.25). Catalysed by CMP/dCMP kinase: cmk.
Deoxycytidine => Deoxyuridine. Deoxycytidine + H2O <=> Deoxyuridine + Ammonia (R02485, EC 3.5.4.5). Catalysed by cytidine deaminase: cdd.
dCTP => dUTP. dCTP + H2O <=> dUTP + Ammonia (R02325, EC 3.5.4.13). Catalysed by dCTP deaminase: dcd (LC508_10735).
dTMP => Thymidine. dTMP + H2O <=> Thymidine + Orthophosphate (R01569, EC 3.1.3.5). Catalysed by 5'-nucleotidase / UDP-sugar diphosphatase: LC508_22980.
dTTP => dTMP. dTTP + H2O <=> dTMP + Diphosphate (R11323, EC 3.6.1.-). Catalysed by nucleoside triphosphate pyrophosphatase: LC508_07525.
Adenosine <=> Adenine. Adenosine + Orthophosphate <=> Adenine + alpha-D-Ribose 1-phosphate (R01561, EC 2.4.2.1). Catalysed by purine-nucleoside phosphorylase: LC508_24695; purine-nucleoside/S-methyl-5'-thioadenosine phosphorylase / adenosine deaminase: pgeF.
Xanthine => Xanthosine 5'-phosphate. Xanthosine 5'-phosphate + Diphosphate <=> Xanthine + 5-Phospho-alpha-D-ribose 1-diphosphate (R02142, EC 2.4.2.22, 2.4.2.8). Catalysed by hypoxanthine phosphoribosyltransferase: hpt; xanthine phosphoribosyltransferase: LC508_10835.
Xanthosine 5'-phosphate => Xanthosine. Xanthosine 5'-phosphate + H2O <=> Xanthosine + Orthophosphate (R02719, EC 3.1.3.5). Catalysed by 5'-nucleotidase / UDP-sugar diphosphatase: LC508_22980.
Xanthosine <=> Xanthine. Xanthosine + Orthophosphate <=> Xanthine + alpha-D-Ribose 1-phosphate (R02297, EC 2.4.2.1). Catalysed by purine-nucleoside phosphorylase: LC508_24695.
ATP => dATP. ATP + Formate <=> dATP + CO2 + H2O (R11634, EC 1.1.98.6). Catalysed by ribonucleoside-triphosphate reductase (formate): LC508_11320, nrdD (LC508_24135).
GTP => dGTP. GTP + Formate <=> dGTP + CO2 + H2O (R11633, EC 1.1.98.6). Catalysed by ribonucleoside-triphosphate reductase (formate): LC508_11320, nrdD.
UTP => UMP. UTP + H2O <=> UMP + Diphosphate (R00662, EC 3.6.1.-). Catalysed by nucleoside triphosphate pyrophosphatase: LC508_07525.
UTP => dUTP. UTP + Formate <=> dUTP + CO2 + H2O (R11635, EC 1.1.98.6). Catalysed by ribonucleoside-triphosphate reductase (formate): LC508_11320, nrdD.
CTP => CMP. CTP + H2O <=> CMP + Diphosphate (R00515, EC 3.6.1.-). Catalysed by nucleoside triphosphate pyrophosphatase: LC508_07525.
CTP => dCTP. CTP + Formate <=> dCTP + CO2 + H2O (R11636, EC 1.1.98.6). Catalysed by ribonucleoside-triphosphate reductase (formate): LC508_11320, nrdD.
XTP => Xanthosine 5'-phosphate. XTP + H2O <=> Xanthosine 5'-phosphate + Diphosphate (R02720, EC 3.6.1.66). Catalysed by XTP/dITP diphosphohydrolase: LC508_23800.
dITP => 2'-Deoxyinosine 5'-phosphate. dITP + H2O <=> 2'-Deoxyinosine 5'-phosphate + Diphosphate (R03531, EC 3.6.1.66). Catalysed by XTP/dITP diphosphohydrolase: LC508_23800.
2'-Deoxyinosine 5'-phosphate => Deoxyinosine. 2'-Deoxyinosine 5'-phosphate + H2O <=> Deoxyinosine + Orthophosphate (R12958, EC 3.1.3.5). Catalysed by 5'-nucleotidase / UDP-sugar diphosphatase: LC508_22980.
Deoxyinosine <=> Hypoxanthine. Deoxyinosine + Orthophosphate <=> Hypoxanthine + 2-Deoxy-D-ribose 1-phosphate (R02748, EC 2.4.2.1). Catalysed by purine-nucleoside phosphorylase: LC508_24695.
dAMP <=> dADP. ATP + dAMP <=> ADP + dADP (R01547, EC 2.7.4.3). Catalysed by adenylate kinase: LC508_14070.
dAMP => Deoxyadenosine. dAMP + H2O <=> Deoxyadenosine + Orthophosphate (R02088, EC 3.1.3.5). Catalysed by 5'-nucleotidase / UDP-sugar diphosphatase: LC508_22980.
Deoxyadenosine => Deoxyinosine. Deoxyadenosine + H2O <=> Deoxyinosine + Ammonia (R02556, EC 3.5.4.4). Catalysed by adenosine deaminase: add.
Deoxyadenosine <=> Adenine. Deoxyadenosine + Orthophosphate <=> Adenine + 2-Deoxy-D-ribose 1-phosphate (R02557, EC 2.4.2.1). Catalysed by purine-nucleoside phosphorylase: LC508_24695.

This pathway is Nucleotide metabolism - Blautia parvula.
KEGG pathway blar01232
Class: Pathway map

[Modules complete in this genome]
Guanine ribonucleotide degradation, GMP => Urate (M00959)
Adenine ribonucleotide degradation, AMP => Urate (M00958)
